Cardiolipin Biosynthesis CL(16:0/16:0/14:0/19:0cycw7) (SMP0670200)

Organism: Escherichia coli (strain SE11)
Category: Metabolite Pathway / Metabolic
Propagated by homology from SMP0641415

Summary:
Phospholipids are membrane components in E. coli. The major phospholipids of E. coli are phosphatidylethanolamine, phosphatidylglycerol, and cardiolipin. All phospholipids contain sn-glycerol-3-phosphate esterified with fatty acids at the sn-1 and sn-2 positions. The reaction starts from a glycerone phosphate (dihydroxyacetone phosphate) produced in glycolysis. The glycerone phosphate is transformed into an sn-glycerol 3-phosphate (glycerol 3 phosphate) by NADPH-driven glycerol-3-phosphate dehydrogenase. sn-Glycerol 3-phosphate is transformed to a 1-acyl-sn-glycerol 3-phosphate (lysophosphatidic acid). This can be achieved by an sn-glycerol-3-phosphate acyltransferase that interacts either with a long-chain acyl-CoA or with an acyl-[acp]. The 1-acyl-sn-glycerol 3-phosphate is transformed into a 1,2-diacyl-sn-glycerol 3-phosphate (phosphatidic acid) through a 1-acylglycerol-3-phosphate O-acyltransferase. This compound is then converted into a CPD-diacylglycerol through a CTP phosphatidate cytididyltransferase. CPD-diacylglycerol can be transformed either into an L-1-phosphatidylserine or an L-1-phosphatidylglycerol-phosphate through a phosphatidylserine synthase or a phosphatidylglycerophosphate synthase, respectively. The L-1-phosphatidylserine transforms into L-1-phosphatidylethanolamine through a phosphatidylserine decarboxylase. On the other hand, L-1-phosphatidylglycerol-phosphate gets transformed into an L-1-phosphatidyl-glycerol through a phosphatidylglycerophosphatase. These 2 products combine to produce a cardiolipin and an ethanolamine. The L-1 phosphatidyl-glycerol can also interact with cardiolipin synthase resulting in a glycerol and a cardiolipin.